Methionine Biosynthesis in Thermotoga maritima MSB8
Subsystem of Thermotoga_maritima_MSB8_SEED_model (yw595/SEED), a genome-scale metabolic model of Thermotoga maritima MSB8. It holds 19 reactions and 14 genes.

reaction | equation | compartment | EC | gene rule | PMID
O-Acetyl-L-homoserine acetate-lyase (adding methanethiol) | H2S2O3 + O-Acetyl-L-homoserine + trdrd <-> Acetate + Sulfite + Homocysteine + trdox | cytosol | 2.5.1.49 | peg.874 | -
O-Acetyl-L-homoserine succinate-lyase (adding cysteine) | L-Cysteine + O-Acetyl-L-homoserine <-> Acetate + Cystathionine | cytosol | 2.5.1.49 | peg.1259 | -
cysteine synthase (Thiosulfate) | H2S2O3 + O-Acetyl-L-serine + trdrd <-> Acetate + Sulfite + L-Cysteine + trdox | cytosol | 4.2.99.8 | peg.658 | -
O-Succinyl-L-homoserine succinate-lyase (adding cysteine) | Succinate + Cystathionine <-> L-Cysteine + O-Succinyl-L-homoserine | cytosol | 4.2.99.9 | peg.1259 | -
O-Succinyl-L-homoserine succinate-lyase (adding cysteine) | H2O + O-Succinyl-L-homoserine -> NH3 + Succinate + H+ + 2-Oxobutyrate | cytosol | 2.5.1.48 | peg.1259 | -
O-Succinyl-L-homoserine succinate-lyase (adding cysteine) | H2S + O-Succinyl-L-homoserine <-> Succinate + H+ + Homocysteine | cytosol | 2.5.1.48 | peg.874 | -
S-Adenosyl-L-homocysteine hydrolase | H2O + S-Adenosyl-homocysteine <-> Homocysteine + Adenosine | cytosol | 3.3.1.1 | peg.171 | -
5-Methyltetrahydrofolate:L-homocysteine S-methyltransferase | Homocysteine + 5-Methyltetrahydrofolate <-> L-Methionine + Tetrahydrofolate | cytosol | 2.1.1.14 | peg.265 and peg.266 | -
5-Methyltetrahydropteroyltri-L-glutamate:L-homocysteine | Homocysteine + 5-Methyltetrahydropteroyltri-L-glutamate <-> L-Methionine + Tetrahydropteroyltri-L-glutamate | cytosol | 2.1.1.14 | peg.1274 | -
ATP:L-methione S-adenosyltransferase | H2O + ATP + L-Methionine -> Phosphate + PPi + S-Adenosyl-L-methionine | cytosol | 2.5.1.6 | peg.1642 | -
5-methyltetrahydrofolate:NAD+ oxidoreductase | NAD + 5-Methyltetrahydrofolate <-> NADH + H+ + 5-10-Methylenetetrahydrofolate | cytosol | 1.5.1.20 | peg.267 | -
5-methyltetrahydrofolate:NADP+ oxidoreductase | NADP + 5-Methyltetrahydrofolate <-> NADPH + H+ + 5-10-Methylenetetrahydrofolate | cytosol | 1.5.1.20 | peg.267 | -
L-Homoserine:NADP+ oxidoreductase | NADP + L-Homoserine <-> NADPH + H+ + L-Aspartate4-semialdehyde | cytosol | 1.1.1.3 | peg.541 | -
O-Acetyl-L-homoserine acetate-lyase (adding methanethiol) | H2S + O-Acetyl-L-homoserine -> Acetate + H+ + Homocysteine | cytosol | 2.5.1.49 | peg.874 | -
serine O-acetyltransferase | Acetyl-CoA + L-Serine -> CoA + O-Acetyl-L-serine | cytosol | 2.3.1.30 | peg.659 | -
O3-Acetyl-L-serine acetate-lyase (adding hydrogen sulfide) | H2S + O-Acetyl-L-serine -> Acetate + H+ + L-Cysteine | cytosol | 2.5.1.65 | peg.658 | -
ATP:L-homoserine O-phosphotransferase | ATP + L-Homoserine <-> ADP + O-Phospho-L-homoserine | cytosol | 2.7.1.39 | peg.539 | -
S-Adenosyl-L-homocysteine homocysteinylribohydrolase | H2O + S-Adenosyl-homocysteine <-> Adenine + S-Ribosylhomocysteine | cytosol | 3.2.2.9 | peg.1119 | -
Succinyl-CoA:L-homoserine O-succinyltransferase | Succinyl-CoA + L-Homoserine -> CoA + O-Succinyl-L-homoserine | cytosol | 2.3.1.46 | peg.873 | -

Genes: peg.874, peg.267, peg.171, peg.265, peg.266, peg.1274, peg.541, peg.1259, peg.659, peg.658, peg.539, peg.1119, peg.1642, peg.873